Glycerolipid metabolism in Desulfurobacterium thermolithotrophum (strain DSM 11699 / BSA)
Subsystem of Path2Models BMID000000141778, a genome-scale metabolic model of Desulfurobacterium thermolithotrophum (strain DSM 11699 / BSA). It holds 4 reactions and 7 genes.
The model assigns no subsystems; reactions are grouped by the KEGG pathway of their KEGG reaction, so a group may be only a fragment of its pathway. Arrows are two-way because the pipeline did not curate directions.

1. acyl-CoA:1-acyl-sn-glycerol-3-phosphate 2-O-acyltransferase (MNXR7806_i), EC 2.3.1.51
   a 1,2-diacylglycerol-3-phosphate + CoA <-> 1-acyl-sn-glycerol 3-phosphate + acyl-CoA  (intracellular)
   Genes: Dester_0032 or MetaCyc_GHGF_32_MONOMER

2. acyl-CoA:sn-glycerol-3-phosphate 1-O-acyltransferase (MNXR6027_i), EC 2.3.1.15
   CoA + 1-acyl-sn-glycerol 3-phosphate <-> acyl-CoA + sn-glycerol 3-phosphate(2-)  (intracellular)
   Genes: Dester_0005 or Dester_0883 or MetaCyc_GHGF_5_MONOMER

3. ATP:1,2-diacylglycerol 3-phosphotransferase (MNXR1417_i), EC 2.7.1.107
   H(+) + a 1,2-diacylglycerol-3-phosphate + ADP <-> ATP + 1,2-diacyl-sn-glycerol  (intracellular)
   Genes: Dester_0668 or MetaCyc_GHGF_691_MONOMER

4. 1,2-diacyl-sn-glycerol 3-phosphate phosphohydrolase (MNXR4097_i), EC 3.1.3.4, 3.1.3.81
   1,2-diacyl-sn-glycerol + phosphate <-> a 1,2-diacylglycerol-3-phosphate + H2O  (intracellular)
   Genes: Dester_0668

Genes: Dester_0032, MetaCyc_GHGF_32_MONOMER, Dester_0005, Dester_0883, MetaCyc_GHGF_5_MONOMER, Dester_0668, MetaCyc_GHGF_691_MONOMER